pyruvate fermentation to acetone in an organism or community that the file does not name
Subsystem of filtered-Reactions.tbl (DriesClose/Validation-PaRMMoSaHN), a genome-scale metabolic model of an organism or community that the file does not name. It holds 3 reactions and 3 genes.

1. Acetyl-CoA:acetyl-CoA C-acetyltransferase (rxn00178_c0), EC 2.3.1.16, 2.3.1.9
   2 Acetyl-CoA ⇌ CoA + Acetoacetyl-CoA  (cytosol)
   Genes: OCPOBL_18985

2. butanoyl-CoA:acetyl-CoA C-butanoyltransferase (rxn00874_c0), EC 2.3.1.9, 2.3.1.16
   Acetyl-CoA + Butyryl-CoA ⇌ CoA + 3-Oxohexanoyl-CoA  (cytosol)
   Genes: OCPOBL_18985

3. pyruvate ferredoxin oxidoreductase (rxn05938_c0), EC 1.2.7.1
   CO2 + H+ + Acetyl-CoA + 2 Reducedferredoxin ⇌ Pyruvate + CoA + 2 Oxidizedferredoxin  (cytosol)
   Genes: OCPOBL_02565 or OCPOBL_19005

Genes: OCPOBL_18985, OCPOBL_02565, OCPOBL_19005